Lipoic acid metabolism in Enterococcus faecium DO
Subsystem of Path2Models BMID000000142785, a genome-scale metabolic model of Enterococcus faecium DO. It holds 2 reactions and 2 genes.
The model assigns no subsystems; reactions are grouped by the KEGG pathway of their KEGG reaction, so a group may be only a fragment of its pathway. Arrows are two-way because the pipeline did not curate directions.

- AMP + a [lipoyl-carrier protein] N6-lipoyl-L-lysine <-> lipoyl-AMP(1-) + apoprotein in the intracellular. R07771 (EC 2.7.7.63), encoded by HMPREF0351_10758.
- H(+) + lipoate + ATP <-> diphosphate(3-) + lipoyl-AMP(1-) in the intracellular. ATP:lipoate adenylyltransferase (EC 2.7.7.63), encoded by HMPREF0351_10758 or MetaCyc_GAK_322_MONOMER.